ecModel (SysBioChalmers/EnzymeConstrained_humanModels): Glycolysis/gluconeogenesis
Organism: Homo sapiens
3 reactions and 3 genes.
The model file names no subsystems; reactions are grouped by the subsystem or pathway that their identifiers have in BiGG, VMH, KEGG or MetaCyc, so a group may be only a fragment of its pathway.

1. Diphosphoglyceromutase (arm) (arm_DPGM)
   1,3-bisphospho-D-glycerate -> pmet_DPGM  (cytosol)
   Genes: PGAM1 or BPGM

2. Glycerol-3-Phosphate Dehydrogenase (FAD), Mitochondrial (No1) (G3PD2mNo1)
   FAD [mitochondria] + sn-glycerol-3-phosphate [cytosol] + 8.34168e-06 prot_P43304 [extracellular] -> DHAP [cytosol] + FADH2 [mitochondria]
   Genes: GPD2

3. Diphosphoglyceromutase (reversible) (arm) (arm_DPGM_REV)
   2,3-bisphospho-D-glycerate + H+ -> pmet_DPGM_REV  (cytosol)
   Genes: PGAM1 or BPGM

Genes: PGAM1, BPGM, GPD2